2702.526 (emmamglass/bacterialvaginosis_interactions): Cysteine and methionine metabolism
Organism: Gardnerella vaginalis
18 reactions and 19 genes.
The model file names no subsystems; reactions are grouped by the subsystem or pathway that their identifiers have in BiGG, VMH, KEGG or MetaCyc, so a group may be only a fragment of its pathway.
Identifiers like gva:HMPREF0424_0584 are KEGG genes, often of other species, which seem to stand in for this genome's matching genes.

1. (R)-2-hydroxyacid:NAD+ oxidoreductase, EC 1.1.1.272, 1.1.1.337
   (2R)-3-Sulfolactate + NAD <-> 3-Sulfopyruvate + NADH + H+  (cytosol)
   Genes: gva:HMPREF0424_0584

2. L-Cysteate:2-oxoglutarate aminotransferase, EC 2.6.1.1
   L-Cysteate + 2-Oxoglutarate <-> L-Glutamate + 3-Sulfopyruvate  (cytosol)
   Genes: gva:HMPREF0424_1220

3. 3-Sulfino-L-Alanine:2-Oxoglutarate Aminotransferase, EC 2.6.1.1
   3-Sulfinoalanine + 2-Oxoglutarate <-> 3-Sulfinopyruvate + L-Glutamate  (cytosol)
   Genes: gva:HMPREF0424_1220

4. CGT, EC 2.6.1.1, 2.6.1.3
   L-Glutamate + Mercaptopyruvate <-> 2-Oxoglutarate + L-Cysteine  (cytosol)
   Genes: gva:HMPREF0424_1220

5. Serine Acetyltransferase, EC 2.3.1.30
   Acetyl-CoA + L-Serine <-> O-Acetyl-L-serine + CoA  (cytosol)
   Genes: gvh:HMPREF9231_0552 or mpl:Mpal_1220

6. Cysteine Synthase, EC 2.5.1.47, 2.5.1.65
   H2S + O-Acetyl-L-serine -> Acetate + L-Cysteine  (cytosol)
   Genes: gvg:HMPREF0421_21031 or pfla:Pflav_073950

7. 3-Mercaptolactate:NAD+ oxidoreductase, EC 1.1.1.27
   3-Mercaptolactate + NAD <-> Mercaptopyruvate + NADH + H+  (cytosol)
   Genes: gva:HMPREF0424_0663

8. L-Serine hydro-lyase (deaminating), EC 4.3.1.17
   L-Serine <-> Dehydroalanine + H2O  (cytosol)
   Genes: gva:HMPREF0424_0569

9. 5'-methylthioadenosine nucleosidase, EC 3.2.2.16, 3.2.2.9
   5-Methylthioadenosine + H2O <-> 5-Methylthio-D-ribose + Adenine  (cytosol)
   Genes: gva:HMPREF0424_0220

10. S-Adenosyl-L-homocysteine homocysteinylribohydrolase, EC 3.2.2.9
   H2O + S-Adenosyl-homocysteine <-> S-Ribosylhomocysteine + Adenine  (cytosol)
   Genes: gva:HMPREF0424_0220

11. S-(5-deoxy-D-ribos-5-yl)-L-homocysteine homocysteine-lyase[(4S)-4,5-dihydroxypentan-2,3-dione-forming], EC 4.4.1.21
   S-Ribosylhomocysteine -> N-(3-Oxododecanoyl)homoserine lactone + Homocysteine  (cytosol)
   Genes: gva:HMPREF0424_1054

12. 5-Methyltetrahydrofolate:L-homocysteine S-methyltransferase, EC 2.1.1.13
   Homocysteine + 5-Methyltetrahydrofolate <-> L-Methionine + Tetrahydrofolate  (cytosol)
   Genes: daa:AKL17_2636

13. Methionine Adenosyltransferase, EC 2.5.1.6
   H2O + ATP + L-Methionine -> Phosphate + PPi + S-Adenosyl-L-methionine + H+  (cytosol)
   Genes: gva:HMPREF0424_0913 or geq:CG018_04705

14. DNA (cytosine-5-)-methyltransferase, EC 2.1.1.37
   S-Adenosyl-L-methionine + DNA cytosine <-> S-Adenosyl-homocysteine + DNA 5-methylcytosine + H+  (cytosol)
   Genes: rto:RTO_14860 or scg:SCI_1243 or ank:AnaeK_3948

15. 5-Methyltetrahydropteroyltriglutamate---Homocysteine S-Methyltransferase, EC 2.1.1.14
   Homocysteine + 5-Methyltetrahydropteroyltri-L-glutamate -> L-Methionine + Tetrahydropteroyltri-L-glutamate  (cytosol)
   Genes: gva:HMPREF0424_0934

16. Homoserine O-Succinyltransferase, EC 2.3.1.46
   Succinyl-CoA + L-Homoserine -> O-Succinyl-L-homoserine + CoA  (cytosol)
   Genes: gva:HMPREF0424_0141

17. Acetyl-CoA:L-homoserine O-acetyltransferase, EC 2.3.1.31
   Acetyl-CoA + L-Homoserine -> CoA + O-Acetyl-L-homoserine  (cytosol)
   Genes: gva:HMPREF0424_0141

18. O-Acetyl-L-Homoserine:Hydrogen Sulfide S-(3-Amino-3-Carboxypropyl)Transferase, EC 2.5.1.49, 4.2.99.10
   O-Acetyl-L-homoserine + H2S -> Acetate + Homocysteine  (cytosol)
   Genes: gva:HMPREF0424_0640